palmitoleate biosynthesis II (plants and bacteria) in Isoalcanivorax pacificus
Subsystem of Alcanivorax-pacificus (paromita98/RECONSTRUCTION-OF-GENOME-SCALE-METABOLIC-MODEL), a genome-scale metabolic model of Isoalcanivorax pacificus. It holds 6 reactions and 2 genes.

1. Dodecanoyl-[acyl-carrier-protein] hydrolase (rxn06556_c0), EC 3.1.2.21
   H2O + Dodecanoyl-ACP → H+ + ACP + ddca  (cytosol)
   Genes: NZ_CP004387_1_391663_389438 or NZ_CP004387_1_515830_513470

2. fatty-acyl-ACP hydrolase (rxn08433_c0), EC 3.1.2.14
   H2O + Decanoyl-ACP → H+ + ACP + Decanoate  (cytosol)

3. fatty-acyl-ACP hydrolase (rxn08434_c0), EC 3.1.2.14
   H2O + Myristoyl-ACP → H+ + ACP + Myristic acid  (cytosol)

4. fatty-acyl-ACP hydrolase (rxn08438_c0), EC 3.1.2.14
   H2O + Octanoyl-ACP → H+ + ACP + octanoate  (cytosol)

5. fatty-acyl-ACP hydrolase (rxn09456_c0), EC 3.1.2.14
   H2O + Octadecanoyl-ACP → H+ + ACP + ocdca  (cytosol)

6. RXN-9548 (rxn34724_c0), EC 3.1.2.14
   H2O + Stearoyl-[acyl-carrier protein] → H+ + ACP + ocdca  (cytosol)

Genes: NZ_CP004387_1_391663_389438, NZ_CP004387_1_515830_513470